model (kaist-sbml/gem): Glycerolipid metabolism
Organism: Streptomyces coelicolor A3(2)
6 reactions and 16 genes.

- Nicotinamide adenine dinucleotide - reduced + D-Glyceraldehyde + H+ <=> Nicotinamide adenine dinucleotide + Glycerol in the cytoplasm. alcohol dehydrogenase (glycerol) (EC 1.1.1.21, 1.1.1.72), encoded by SCO0199 or SCO0259 or SCO5262 or SCO7362.
- Nicotinamide adenine dinucleotide phosphate - reduced + D-Glyceraldehyde + H+ <=> Glycerol + Nicotinamide adenine dinucleotide phosphate in the cytoplasm. alcohol dehydrogenase (glycerol, NADP) (EC 1.1.1.2, 1.1.1.21, 1.1.1.372), encoded by SCO4945 or SCO4271.
- Nicotinamide adenine dinucleotide + Glycerol => Nicotinamide adenine dinucleotide - reduced + Dihydroxyacetone + H+ in the cytoplasm. Glycerol dehydrogenase (EC 1.1.1.6), encoded by SCO6754.
- ATP + Dihydroxyacetone => Dihydroxyacetone phosphate + ADP + H+ in the cytoplasm. dihydroxyacetone kinase (EC 2.7.1.29), encoded by SCO0580.
- ATP + Glycerol => Glycerol 3-phosphate + ADP + H+ in the cytoplasm. glycerol kinase (EC 2.7.1.30), encoded by SCO0509 or SCO1660 or SCO7004.
- D-Glyceraldehyde + Nicotinamide adenine dinucleotide + H2O <=> (R)-Glycerate + 2 H+ + Nicotinamide adenine dinucleotide - reduced in the cytoplasm. D-Glyceraldehyde dehydrogenase (EC 1.2.1.3), encoded by SCO1174 or SCO1706 or SCO3420 or SCO4913 or SCO5679.

Genes: SCO0199, SCO0259, SCO5262, SCO7362, SCO4945, SCO4271, SCO0580, SCO1174, SCO1706, SCO3420, SCO4913, SCO5679, SCO6754, SCO0509, SCO1660, SCO7004